One subsystem of SRR9220216.asm1 (Gibbons-Lab/2021_microbiome_course_data), a genome-scale metabolic model of an organism or community that the file does not name: 6 reactions and 4 genes.
The model file names no subsystems; reactions are grouped by the subsystem or pathway that their identifiers have in BiGG, VMH, KEGG or MetaCyc, so a group may be only a fragment of its pathway.

1. Acetyl-CoA synthase (propionate), EC 6.2.1.17
   ATP + CoA + Propionate (n-C3:0) => AMP + Propanoyl-CoA + Diphosphate  (cytosol)
   Genes: k141_283_74 or k141_45_135

2. PACPT_1
   CoA + Propionyladenylate <=> AMP + Propanoyl-CoA  (cytosol)
   Genes: k141_45_135

3. Propionyl-CoA carboxylase, EC 6.4.1.3
   ATP + Bicarbonate + Propanoyl-CoA => ADP + H+ + (S)-Methylmalonyl-CoA + Phosphate  (cytosol)
   Genes: k141_122_131

4. PPNDH2
   FAD + Propanoyl-CoA <=> FADH2 + Propenoyl-CoA  (cytosol)
   Genes: k141_124_12

5. APAT_1
   ATP + Propionate (n-C3:0) <=> Propionyladenylate + Diphosphate  (cytosol)
   Genes: k141_45_135

6. (S)-Methylmalonate semialdehyde:NAD+ oxidoreductase (CoA-propanoylating), EC 1.2.1.27
   CoA + (S)-Methylmalonate semialdehyde + NAD+ => CO2 + NADH + Propanoyl-CoA  (cytosol)
   Genes: k141_124_12

Genes: k141_283_74, k141_45_135, k141_124_12, k141_122_131

Subsystem: Propanoate metabolism